MetaCyc:methylerythritol phosphate pathway II in an organism or community that the file does not name
Subsystem of Model Exported from COBRA Toolbox (emilpaulitz/PCM), a genome-scale metabolic model of an organism or community that the file does not name. It holds 9 reactions and 15 genes.

- Nicotinamide adenine dinucleotide phosphate + 2-C-Methyl-D-erythritol_4-phosphate ⇌ Nicotinamide adenine dinucleotide phosphate - reduced + H+, proton + 1-Deoxy-D-xylulose_5-phosphate in the chloroplast. 1-deoxy-D-xylulose-5-phosphate_isomeroreductase (EC 1.1.1.267), encoded by LOC103701988 or LOC103705855 or LOC120113311. KEGG R05688.
- 2 H+, proton + 2 Reduced ferredoxin + [PR0101] 1-Hydroxy-2-methyl-2-butenyl_4-diphosphate → H2O, water + [PR0101] Isopentenyl_diphosphate + 2 Oxidized ferredoxin in the chloroplast. isopentenyl-diphosphate:ferredoxin oxidoreductase (EC 1.17.7.4), encoded by LOC103707496.
- [PR0101] Isopentenyl_diphosphate ⇌ Dimethylallyl_diphosphate in the chloroplast. isopentenyl-diphosphate Delta3-Delta2-isomerase (EC 5.3.3.2), encoded by LOC103696624 or lcl_NC_052400.1_prot_XP_038985922.1_761 or lcl_NC_052401.1_prot_XP_008776530.2_994.
- 2 H+, proton + 2 Reduced ferredoxin + [PR0101] 1-Hydroxy-2-methyl-2-butenyl_4-diphosphate → H2O, water + 2 Oxidized ferredoxin + Dimethylallyl_diphosphate in the chloroplast. dimethylallyl diphosphate:ferredoxin oxidoreductase (EC 1.17.7.4), encoded by LOC103707496.
- Pyruvate + H+, proton + Glyceraldehyde 3-phosphate → CO2, carbon dioxide + 1-Deoxy-D-xylulose_5-phosphate in the chloroplast. 1-deoxy-D-xylulose-5-phosphate_synthase (EC 2.2.1.7), encoded by LOC103722251 or lcl_NC_052392.1_prot_XP_008795130.3_2638 or lcl_NC_052404.1_prot_XP_038988669.1_68. KEGG R05636.
- Cytidine triphosphate + H+, proton + 2-C-Methyl-D-erythritol_4-phosphate ⇌ Diphosphate, Pyrophosphate + 4-Cytidine_5-diphospho-2-C-methyl-D-erythritol in the chloroplast. 2-C-methyl-D-erythritol 4-phosphate cytidylyltransferase (EC 2.7.7.60), encoded by LOC103706740. KEGG R05633.
- Adenosine 5-triphosphate + 4-Cytidine_5-diphospho-2-C-methyl-D-erythritol → Adenosine 5-diphosphate + H+, proton + 2-Phospho-4-cytidine_5-diphospho-2-C-methyl-D-erythritol in the chloroplast. CDP-ME_kinase (EC 2.7.1.148), encoded by LOC103706289. KEGG R05634.
- H+, proton + 2 Reduced ferredoxin + 2-C-Methyl-D-erythritol 2 4-cyclodiphosphate → H2O, water + 2 Oxidized ferredoxin + [PR0101] 1-Hydroxy-2-methyl-2-butenyl_4-diphosphate in the chloroplast. (E)-4-hydroxy-3-methylbut-2-enyl-diphosphate synthase (EC 1.17.7.1), encoded by LOC103719733 or lcl_NC_052409.1_prot_XP_008807336.1_17 or lcl_NC_052409.1_prot_XP_008807344.1_18. KEGG R08689.
- 2-Phospho-4-cytidine_5-diphospho-2-C-methyl-D-erythritol → Cytidine 5-monophosphate + 2-C-Methyl-D-erythritol 2 4-cyclodiphosphate in the chloroplast. 2-Phospho-4-(cytidine 5'-diphospho)-2-C-methyl-D-erythritol CMP-lyase (cyclizing) (EC 4.6.1.12), no gene assigned.

Genes: LOC103696624, lcl_NC_052400.1_prot_XP_038985922.1_761, lcl_NC_052401.1_prot_XP_008776530.2_994, LOC103707496, LOC103722251, lcl_NC_052392.1_prot_XP_008795130.3_2638, lcl_NC_052404.1_prot_XP_038988669.1_68, LOC103701988, LOC103705855, LOC120113311, LOC103706740, LOC103706289, LOC103719733, lcl_NC_052409.1_prot_XP_008807336.1_17, lcl_NC_052409.1_prot_XP_008807344.1_18